One subsystem of 1496.16373.PATRIC.KEGGprot.bhi (csbl/cdifficile_diet_interactions), a genome-scale metabolic model of an organism or community that the file does not name: 3 reactions and 4 genes.
The model file names no subsystems; reactions are grouped by the subsystem or pathway that their identifiers have in BiGG, VMH, KEGG or MetaCyc, so a group may be only a fragment of its pathway.
Identifiers like vir:X953_15095 are KEGG genes, often of other species, which seem to stand in for this genome's matching genes.

1. Sulfatide sulfohydrolase, EC 3.1.6.1, 3.1.6.8
   Sulfatide + H2O <-> Sulfate + Cerebroside + H+  (cytosol)
   Genes: vir:X953_15095 or meku:HUW50_24170

2. Acylneuraminyl hydrolase, EC 3.2.1.18
   Cerebroside + 5-acetamido-3,5-dideoxy-D-glycero-beta-D-galacto-non-2-ulopyranosonate <-> GM4 + H2O  (cytosol)
   Genes: tpyo:X956_00875

3. R06099, EC 3.2.1.23
   LacCer + H2O <-> alpha-D-Galactose + Glucocerebroside  (cytosol)
   Genes: mbas:ALGA_0699

Genes: vir:X953_15095, meku:HUW50_24170, tpyo:X956_00875, mbas:ALGA_0699

Subsystem: Sphingolipid metabolism